AGORA2 Bacillus atrophaeus ATCC 49822 2: Alanine and aspartate metabolism
Organism: Bacillus atrophaeus ATCC 49822 2
14 reactions and 24 genes.

1. Alanine glyoxylate aminotransferase (irreversible), EC 2.6.1.44
   L-alanine + glyoxylate -> Glycine + Pyruvate  (cytosol)
   Genes: BATR8222_RS11680 and BATR8222_RS11680

2. ala-L[c]:3-oxopropanoate aminotransferase, EC 2.6.1.18
   2-methyl-3-oxopropanoate + L-alanine <-> (S)-3-aminoisobutyric acid + Pyruvate  (cytosol)
   Genes: WP_003327785.1

3. L-alanine dehydrogenase, EC 1.4.1.1
   L-alanine + H2O + NAD+ -> H+ + NADH + Ammonium + Pyruvate  (cytosol)
   Genes: 743711.3.2594.peg

4. Alanine Racemase, EC 5.1.1.1
   L-alanine <-> D-alanine  (cytosol)
   Genes: 743711.3.1333.peg or 743711.3.3535.peg

5. D-alanine--D-alanine ligase (EC 6.3.2.4)
   2 D-alanine + ATP -> ADP + D-Alanyl-D-alanine + H+ + phosphate  (cytosol)

6. D-Amino acid dehydrogenase, EC 1.4.99.1
   D-alanine + FAD + H2O -> FADH2 + Ammonium + Pyruvate  (cytosol)
   Genes: BATR8222_RS11615 or BATR8222_RS15435

7. D-Aspartate:2-oxoglutarate aminotransferase
   4-hydroxy-2-oxoglutarate(2-) + D-aspartate <-> erythro-4-hydroxy-L-glutamate(1-) + Oxaloacetate  (cytosol)
   Genes: WP_003327785.1

8. Aspartate Transaminase, EC 2.6.1.1
   2-Oxoglutarate + L-aspartate <-> L-glutamate + Oxaloacetate  (cytosol)
   Genes: 743711.3.1250.peg or 743711.3.1949.peg or 743711.3.1950.peg or 743711.3.2644.peg or 743711.3.3172.peg or 743711.3.3405.peg or 743711.3.3590.peg or 743711.3.3609.peg

9. N-Acetyl-L-Aspartate Amidohydrolase, EC 3.5.1.15
   N-acetyl-L-aspartate(2-) + H2O -> Acetate + L-aspartate  (cytosol)
   Genes: BATR8222_RS12080

10. Argininosuccinate Synthase, EC 6.3.4.5
   L-aspartate + ATP + L-citrulline -> AMP + N(omega)-(L-Arginino)succinate + H+ + Diphosphate  (cytosol)
   Genes: 743711.3.3908_23.peg

11. Argininosuccinate Lyase, EC 4.3.2.1
   N(omega)-(L-Arginino)succinate <-> L-arginine + Fumarate  (cytosol)
   Genes: 743711.3.2870_25.peg or 743711.3.3907_26.peg

12. Asparagine Synthase (Glutamine-Hydrolysing), EC 6.3.5.4
   L-aspartate + ATP + L-glutamine + H2O -> AMP + L-asparagine + L-glutamate + H+ + Diphosphate  (cytosol)
   Genes: 743711.3.1937_14.peg or 743711.3.4035_12.peg

13. L-Asparagine Amidohydrolase / Cyanoamino Acid Metabolism / Nitrogen Metabolism Ec:3.5.1.1 Ec:3.5.1.38
   L-asparagine + H2O -> L-aspartate + Ammonium  (cytosol)
   Genes: 743711.3.1061_15.peg

14. L-aspartase, EC 4.3.1.1
   L-aspartate -> Fumarate + Ammonium  (cytosol)
   Genes: aspA [WP_003325560.1] or BATR8222_RS04945

Genes: BATR8222_RS11680, 743711.3.2594.peg, 743711.3.1333.peg, 743711.3.3535.peg, 743711.3.2870_25.peg, 743711.3.3907_26.peg, 743711.3.3908_23.peg, 743711.3.1937_14.peg, 743711.3.4035_12.peg, aspA, BATR8222_RS04945, 743711.3.1250.peg, 743711.3.1949.peg, 743711.3.1950.peg, 743711.3.2644.peg, 743711.3.3172.peg, 743711.3.3405.peg, 743711.3.3590.peg, 743711.3.3609.peg, BATR8222_RS11615, BATR8222_RS15435, WP_003327785.1, BATR8222_RS12080, 743711.3.1061_15.peg